EMBL GEMs bacterium SIT6: Membrane Metabolism
Organism: bacterium SIT6
9 reactions.
The model file names no subsystems; reactions are grouped by the subsystem or pathway that their identifiers have in BiGG, VMH, KEGG or MetaCyc, so a group may be only a fragment of its pathway.

1. FASm220
   3 H+ + (S)-Methylmalonyl-CoA + 2 NADPH + Arachidic acid => CO2 + CoA + H2O + 2 NADP+ + Methyl behenic acid  (cytosol)

2. FASm240
   3 H+ + (S)-Methylmalonyl-CoA + 2 NADPH + Methyl behenic acid => CO2 + CoA + H2O + 2 NADP+ + Dimethyl lignoceric acid  (cytosol)

3. FASm260
   3 H+ + (S)-Methylmalonyl-CoA + 2 NADPH + Dimethyl lignoceric acid => CO2 + CoA + H2O + 2 NADP+ + Tri-methyl hexacosanoate  (cytosol)

4. FASm280
   3 H+ + (S)-Methylmalonyl-CoA + 2 NADPH + Tri-methyl hexacosanoate => CO2 + CoA + H2O + 2 NADP+ + Tetra-methyl octacosanoate  (cytosol)

5. PDIMAS
   2 H+ + 2 Tetra-methyl octacosanoate + Phthiocerol A => 2 H2O + Phthiocerol dimycocerosate A (Mtb)  (cytosol)

6. PREPTHS
   14 H+ + 2 Malonyl-CoA + 2 (S)-Methylmalonyl-CoA + 10 NADPH + Eicosanoyl-ACP (n-C20:0) => 2 CO2 + 4 CoA + 5 H2O + 10 NADP+ + Phthiocerol precursor bound ACP  (cytosol)

7. PREPHACPH
   H2O + Phthiocerol precursor bound ACP => Acyl carrier protein + H+ + Phthiocerol precursor  (cytosol)

8. PHTHDLS
   H+ + Phthiocerol precursor => CO2 + Phthiodolone  (cytosol)

9. PHTHS
   S-Adenosyl-L-methionine + NADPH + Phthiodolone => S-Adenosyl-L-homocysteine + NADP+ + Phthiocerol A  (cytosol)